AGORA2 Bacillus mycoides VDM022, a genome-scale metabolic model of Bacillus mycoides VDM022: subsystems with one or two reactions

D-Arginine and D-ornithine metabolism
- 2-Oxocarboxylate + D-arginine ⇌ 5-Guanidino-2-oxopentanoate + D-Amino acid + H+ in the cytosol. D-Arginine:2-oxoglutarate aminotransferase, encoded by WP_002185948.1 or WP_002184645.1.
- 2-Oxocarboxylate + D-ornithinium(1+) ⇌ 5-amino-2-oxopentanoic acid + D-Amino acid + H+ in the cytosol. D-Ornithine:2-oxoglutarate aminotransferase, encoded by WP_002184645.1 or WP_002185948.1.

Toluene degradation
- (Hydroxymethylphenyl)succinyl-CoA + NAD+ ⇌ Benzoylsuccinyl-CoA + H+ + NADH in the cytosol. (3S)-3-Hydroxyacyl-CoA:NAD+ oxidoreductase, encoded by WP_002184714.1 or IKM_RS02765.
- 4-Methylmuconolactone ⇌ 3-Methylmuconolactone in the cytosol. 4-Carboxymethyl-4-methylbut-2-en-1,4-olide methylmutase, encoded by WP_002010008.1.

Carbon fixation pathways in prokaryotes
- 3-hydroxypropanoyl-CoA(4-) ⇌ H2O + acryloyl-CoA(4-) in the cytosol. 3-Hydroxypropionyl-CoA hydro-lyase, encoded by WP_002129189.1 or WP_002184843.1 or IKM_RS05180 or WP_002185430.1 or WP_002010905.1 or WP_002088868.1.
- 3-hydroxypropanoyl-CoA(4-) + ADP + phosphate ⇌ 3-hydroxypropionate + ATP + CoA in the cytosol. 3-Hydroxypropionyl-CoA Synthatase, encoded by IKM_RS15885 or WP_002168444.1.

Caprolactam degradation
- N-(6-Aminohexanoyl)-6-aminohexanoate + H2O ⇌ 2 6-Aminohexanoate in the cytosol. N-(6-Aminohexanoyl)-6-aminohexanoate amidohydrolase, encoded by WP_002185238.1.

Glycine, serine and threonine metabolism
- 2-Aminobut-2-enoate + H2O ⇌ 2-Oxobutanoate + Ammonium in the cytosol. 2-Aminobut-2-enoate aminohydrolase (spontaneous), encoded by WP_001046627.1.

Steroid metabolism
- Acetyl-CoA + cortisol ⇌ CoA + Hydrocortisone acetate in the cytosol. Acetyl-CoA:cortisol O-acetyltransferase, encoded by WP_002169329.1.
- 25(S)-trihydroxycoprostanoyl-CoA + NAD+ ⇌ 3a,7a-Dihydroxy-5b-24-oxocholestanoyl-CoA + H+ + NADH in the cytosol. 3alpha,7alpha,24-trihydroxy-5beta-cholestanoyl-CoA oxidoreductase (NAD), encoded by IKM_RS02765 or WP_002184714.1.

Tropane, piperidine and pyridine alkaloid biosynthesis
- Acetyl-CoA + Pseudotropine ⇌ Acetylpseudotropine + CoA in the cytosol. acetyl-CoA:pseudotropine O-acetyltransferase, encoded by IKM_RS06935 or WP_002184992.1.
- Acyl coenzyme A + Pseudotropine ⇌ CoA + H+ + O-Acylpseudotropine in the cytosol. acyl-CoA:pseudotropine O-acyltransferase, encoded by WP_002184992.1 or IKM_RS06935.

Phosphonate and phosphinate metabolism
- (2-Aminoethyl)phosphonate + Pyruvate → L-alanine + Phosphonoacetaldehyde in the cytosol. 2 aminoethylphosphonate pyruvate transaminase (EC 2.6.1.37), encoded by IKM_RS20165.

Indole alkaloid biosynthesis
- 17-O-Acetylnorajmaline + NADP+ ⇌ 1,2-Dihydrovomilenine + 2 H+ + NADPH in the cytosol. 17-O-acetylnorajmaline:NADP+ oxidoreductase, encoded by WP_002186321.1 or WP_002186000.1.

Atrazine degradation
- Biuret + H2O ⇌ Allophanate + Ammonium in the cytosol. biuret amidohydrolase, encoded by WP_002014496.1 or IKM_RS07900 or WP_002014846.1 or IKM_RS08440.
- Biuret + H2O + H+ ⇌ CO2 + Ammonium + Urea in the cytosol. Biuret amidohydrolase, encoded by WP_002014496.1 or IKM_RS07900 or WP_002014846.1 or IKM_RS08440.

C5-branched dibasic acid metabolism
- (3S)-Citryl-CoA ⇌ Acetyl-CoA + H+ + Oxaloacetate in the cytosol. (3S)-citryl-CoA oxaloacetate-lyase (acetyl-CoA-forming), encoded by IKM_RS00035.

Oxidative phosphorylation
- 4 H+ [cytosol] + 0.5 O2 [cytosol] + Ubiquinol-8 [cytosol] → H2O [cytosol] + 4 H+ [extracellular space] + Ubiquinone-8 [cytosol]. Cytochrome Cbb3 oxidase (Ubiquinol) (EC 1.10.3.10), encoded by 1053247.3.1653_5.peg or 1053247.3.1654_6.peg or 1053247.3.1655_7.peg or 1053247.3.1656_8.peg.
- H2O + Diphosphate → H+ + 2 phosphate in the cytosol. Inorganic Diphosphatase (EC 3.6.1.1), encoded by WP_002032629.1 or IKM_RS13505.

Nicotine degradation
- 2,3-Dimethylmalate ⇌ Propionate + Pyruvate in the cytosol. 2,3-Dimethylmalate pyruvate-lyase, encoded by WP_002089233.1.

tRNA Charging
- L-Glutamyl-tRNA(Glu) + H+ + NADPH → L-Glutamate 1-semialdehyde + NADP+ + tRNA (Glu) in the cytosol. glutamyl-tRNA reductase (EC 1.2.1.70), encoded by WP_002184908.1 or IKM_RS05480.
- ATP + L-glutamate + tRNA (Glu) → AMP + L-Glutamyl-tRNA(Glu) + Diphosphate in the cytosol. Glutamyl-tRNA synthetase (EC 6.1.1.17), encoded by IKM_RS27895.

Glycosphingolipid metabolism
- gibberellin A1(1-) + H2O → GA2 + D-Galactose in the cytosol. Beta-Galactosidase (EC 3.2.1.23), encoded by IKM_RS26500 or IKM_RS23240.

Arachidonic acid metabolism
- 5(S)-HPETE(1-) + 2 Reduced glutathione → 5(S)-HETE + Oxidized glutathione + H2O in the cytosol. Glutathione Peroxidase (EC 1.11.1.9), encoded by WP_002127083.1.

Biosynthesis of siderophore group nonribosomal peptides
- H2O + Isochorismate → 2,3-Dihydro-2,3-dihydroxybenzoate + Pyruvate in the cytosol. isochorismatase (EC 3.3.2.1), encoded by WP_002186807.1 or IKM_RS28785 or IKM_RS02425 or WP_002187800.1 or IKM_RS23365 or IKM_RS12745 or IKM_RS18845 or IKM_RS12740 or WP_002012695.1 or WP_002186259.1 or WP_002012770.1 or WP_002186343.1 or WP_033707919.1 or WP_002127870.1 or WP_002130738.1.
- Isochorismate → Pyruvate + Salicylic acid, o-Hydroxybenzoic acid in the cytosol. Isochorismate pyruvate-lyase (salicylate-forming) (EC 4.1.99.-), encoded by WP_002184985.1 or IKM_RS06725.

Taurine and hypotaurine metabolism
- L-cysteate(1-) + H+ → CO2 + Taurine in the cytosol. 3-Sulfoalanine Carboxy-Lyase (EC 4.1.1.15, 4.1.1.29), encoded by IKM_RS07965 or WP_002128878.1 or WP_002130200.1.
- L-arginine + Taurine ⇌ Ornithine + Taurocyamine in the cytosol. L-arginine:taurine amidinotransferase, encoded by IKM_RS24975 or IKM_RS10755.

Histone phosphorylation
- Protein serine ⇌ [Protein]-D-serine in the cytosol. [Protein]-L-serine epimerase, encoded by IKM_RS05305 or WP_002129284.1.
- ATP + Protein histidine → ADP + H+ + Protein N-pros-phosphohistidine in the cytosol. ATP:protein-L-histidine N(pi)-phosphotransferase, encoded by WP_002015546.1 or IKM_RS04635.

Limonene and pinene degradation
- cis-2-Methyl-5-isopropylhexa-2,5-dienal + H2O + NAD+ ⇌ cis-2-Methyl-5-isopropylhexa-2,5-dienoic acid + 2 H+ + NADH in the cytosol. cis-2-Methyl-5-isopropylhexa-2,5-dienal dehydrogenase, encoded by IKM_RS08780 or IKM_RS15500 or WP_002121729.1 or WP_002168402.1.
- H2O + NAD+ + trans-2-Methyl-5-isopropylhexa-2,5-dienal ⇌ 2 H+ + NADH + trans-2-Methyl-5-isopropylhexa-2,5-dienoic acid in the cytosol. trans-2-Methyl-5-isopropylhexa-2,5-dienal dehydrogenase, encoded by IKM_RS15500 or IKM_RS08780 or WP_002168402.1 or WP_002121729.1.

Primary amine metabolism
- H2O + N-Methyl-2-oxoglutaramate ⇌ 2-Oxoglutarate + methylammonium in the cytosol. N-Methyl-2-oxoglutaramate methylamidohydrolase, encoded by WP_002186056.1 or WP_002186612.1 or WP_002126874.1.

Naphthalene degradation
- 2-Methylnaphthalene + Fumarate → Naphthyl-2-methyl-succinic acid in the cytosol. Spore photoproduct lyase (EC 4.1.99.-), encoded by WP_002184985.1 or IKM_RS06725.
- Naphthyl-2-methyl-succinic acid + Succinyl-CoA ⇌ Naphthyl-2-methyl-succinyl-CoA + Succinate in the cytosol. Acetyl-CoA:acetoacetyl-CoA transferase, alpha subunit (EC 2.8.3.8) (EC 2.8.3.-), encoded by IKM_RS16095 and IKM_RS16090.

Cyanoamino acid metabolism
- (Z)-Phenylacetaldehyde oxime ⇌ Benzyl cyanide + H2O in the cytosol. (Z)-phenylacetaldehyde-oxime hydro-lyase, encoded by IKM_RS16995 or WP_002124821.1 or IKM_RS27110 or WP_002186049.1.

Aminophosphonate metabolism
- H2O + Phosphonoacetaldehyde → Acetaldehyde + phosphate in the cytosol. phosphonoacetaldehyde hydrolase (EC 3.11.1.1), encoded by IKM_RS20170 or WP_002186358.1.

Bile acid synthesis
- choloyl-CoA(4-) + H2O → Cholate + CoA + H+ in the cytosol. Palmitoyl Coenzyme A Hydrolase, encoded by IKM_RS15885 or WP_002168444.1.
- NAD+ + 5beta-cholestane-3alpha,7alpha,26-triol ⇌ H+ + NADH + 3alpha,7alpha-dihydroxy-5beta-cholestan-26-al in the cytosol. Alcohol Dehydrogenase Bile Acid Biosynthesis, encoded by WP_002185729.1 or IKM_RS05945 or WP_002185961.1 or WP_002128409.1 or IKM_RS16210 or WP_002127633.1 or WP_002185144.1 or IKM_RS14140.

Lipoate metabolism
- ATP + Lipoate ⇌ lipoyl-AMP(1-) + Diphosphate in the cytosol. RE1944 (EC 2.3.1.65), encoded by IKM_RS21230.

Carbon fixation in photosynthetic organisms
- H2O + Sedoheptulose 1,7-bisphosphate → phosphate + Sedoheptulose 7-phosphate in the cytosol. Sedoheptulose 1,7-bisphosphate 1-phosphohydrolase, encoded by WP_002186323.1.